Galactose metabolism in an organism or community that the file does not name
Subsystem of rm_C_griseus (natJimenez/eukaryo_methods), a genome-scale metabolic model of an organism or community that the file does not name. It holds 5 reactions and 10 genes.
The model file names no subsystems; reactions are grouped by the subsystem or pathway that their identifiers have in BiGG, VMH, KEGG or MetaCyc, so a group may be only a fragment of its pathway.

1. N-acetylgalactosamine-6-phosphate deacetylase;N-acetylglucosamine-6-phosphate deacetylase, EC 3.5.1.25
   N-acetyl-D-galactosamine 6-phosphate + H2O => acetate + D-GALACTOSAMINE-6-PHOSPHATE  (system)
   Genes: EGW09759.1

2. galactokinase, EC 2.7.1.6
   alpha-D-galactopyranose + ATP <=> ADP + alpha-D-galactose 1-phosphate + H+  (system)
   Genes: EGW04660.1 or EGW14590.1

3. galactose 1-phosphate uridyl transferase;galactose-1-phosphate uridylyltransferase;UDP-glucose:alpha-D-galactose-1-phosphate uridylyltransferase, EC 2.7.7.12
   UDP-alpha-D-glucose + alpha-D-galactose 1-phosphate <=> UDP-alpha-D-galactose + alpha-D-glucopyranose 1-phosphate  (system)
   Genes: EGW07900.1

4. lactose synthase, EC 2.4.1.22
   UDP-alpha-D-galactose + Glucopyranose => CPD-15972 + H+ + UDP  (system)
   Genes: EGW02404.1 or EGW08108.1 or EGW11308.1 or EGW14748.1

5. UDP-glucose-4-epimerase;UDP-galactose 4-epimerase;UDP-glucose 4-epimerase;UDP-D-glucose/UDP-D-galactose 4-epimerase, EC 5.1.3.2
   UDP-alpha-D-glucose <=> UDP-alpha-D-galactose  (system)
   Genes: EGV91518.1 or EGW04772.1

Genes: EGW09759.1, EGW02404.1, EGW08108.1, EGW11308.1, EGW14748.1, EGW07900.1, EGW04660.1, EGW14590.1, EGV91518.1, EGW04772.1